Metabolic pathways - Staphylococcus haemolyticus JCSC1435 (part 5 of 6)
KEGG pathway sha01100
Organism: Staphylococcus haemolyticus JCSC1435 (Prokaryotes > Bacteria > Bacilli > Staphylococcus)
Genes are placed on KEGG's reference pathway by orthology. The organism may not use every step.

## Further reactions
* Dihydrofolate <=> Folate. Dihydrofolate + NADP+ <=> Folate + NADPH + H+ (R02236, EC 1.5.1.3). Catalysed by dihydrofolate reductase: dfrA.
* L-Methionine <=> Methanethiol. O-Acetyl-L-homoserine + Methanethiol <=> L-Methionine + Acetate (R00651, EC 2.5.1.49). Catalysed by O-acetylhomoserine (thiol)-lyase: cysD (SH0593).
* Adenosine <=> Adenine. Adenosine + Orthophosphate <=> Adenine + alpha-D-Ribose 1-phosphate (R01561, EC 2.4.2.1). Catalysed by purine-nucleoside phosphorylase: deoD; purine-nucleoside/S-methyl-5'-thioadenosine phosphorylase / adenosine deaminase: unnamed protein product.
* AMP <=> Adenine. AMP + Diphosphate <=> Adenine + 5-Phospho-alpha-D-ribose 1-diphosphate (R00190, EC 2.4.2.7). Catalysed by adenine phosphoribosyltransferase: apt (SH1286).
* dATP <=> dADP. dATP + Pyruvate <=> dADP + Phosphoenolpyruvate (R01138, EC 2.7.1.40). Catalysed by pyruvate kinase: pykA.
* dADP <=> dAMP. ATP + dAMP <=> ADP + dADP (R01547, EC 2.7.4.3). Catalysed by adenylate kinase: adk.
* dAMP <=> Deoxyadenosine. dAMP + H2O <=> Deoxyadenosine + Orthophosphate (R02088, EC 3.1.3.5). Catalysed by 2',3'-cyclic-nucleotide 2'-phosphodiesterase / 3'-nucleotidase / 5'-nucleotidase: unnamed protein product.
* Deoxyadenosine <=> Adenine. Deoxyadenosine + Orthophosphate <=> Adenine + 2-Deoxy-D-ribose 1-phosphate (R02557, EC 2.4.2.1). Catalysed by purine-nucleoside phosphorylase: deoD.
* dAMP <=> Deoxyadenosine. ATP + Deoxyadenosine <=> ADP + dAMP (R02089, EC 2.7.1.76). Catalysed by deoxyadenosine/deoxycytidine kinase: unnamed protein product (SH2436).
* L-Methionine <=> L-Methionine S-oxide. L-Methionine + Thioredoxin disulfide + H2O <=> L-Methionine S-oxide + Thioredoxin (R02025, EC 1.8.4.14). Catalysed by L-methionine (R)-S-oxide reductase: unnamed protein product (SH1207).
* 1-(5'-Phosphoribosyl)-5-amino-4-imidazolecarboxamide <=> 5-Amino-4-imidazolecarboxyamide. 1-(5'-Phosphoribosyl)-5-amino-4-imidazolecarboxamide + Diphosphate <=> 5-Amino-4-imidazolecarboxyamide + 5-Phospho-alpha-D-ribose 1-diphosphate (R04378, EC 2.4.2.7). Catalysed by adenine phosphoribosyltransferase: apt.
* Hypoxanthine <=> Deoxyinosine. Deoxyinosine + Orthophosphate <=> Hypoxanthine + 2-Deoxy-D-ribose 1-phosphate (R02748, EC 2.4.2.1). Catalysed by purine-nucleoside phosphorylase: deoD.
* IMP <=> Hypoxanthine. IMP + Diphosphate <=> Hypoxanthine + 5-Phospho-alpha-D-ribose 1-diphosphate (R01132, EC 2.4.2.8). Catalysed by hypoxanthine phosphoribosyltransferase: SH2501.
* IMP <=> GMP. IMP + Ammonia + NADP+ <=> GMP + NADPH + H+ (R01134, EC 1.7.1.7). Catalysed by GMP reductase: unnamed protein product (SH1570).
* Dimethylallyl diphosphate <=> tRNA containing 6-isopentenyladenosine. Dimethylallyl diphosphate + tRNA adenine <=> Diphosphate + tRNA containing 6-isopentenyladenosine (R01122, EC 2.5.1.75). Catalysed by tRNA dimethylallyltransferase: miaA (SH1606).
* 3-Methyl-2-oxobutanoic acid <=> [Dihydrolipoyllysine-residue (2-methylpropanoyl)transferase] S-(2-methylpropanoyl)dihydrolipoyllysine. 3-Methyl-2-oxobutanoic acid + Enzyme N6-(lipoyl)lysine <=> [Dihydrolipoyllysine-residue (2-methylpropanoyl)transferase] S-(2-methylpropanoyl)dihydrolipoyllysine + CO2 (R01701, EC 1.2.4.4). Catalysed by 2-oxoisovalerate dehydrogenase E1 component subunit alpha: bfmBAA; 2-oxoisovalerate dehydrogenase E1 component subunit beta: bfmBAB.
* 2-Oxobutanoate <=> 2-(alpha-Hydroxypropyl)thiamine diphosphate. 2-Oxobutanoate + Thiamin diphosphate <=> 2-(alpha-Hydroxypropyl)thiamine diphosphate + CO2 (R10996, EC 1.2.4.4). Catalysed by 2-oxoisovalerate dehydrogenase E1 component subunit alpha: bfmBAA; 2-oxoisovalerate dehydrogenase E1 component subunit beta: bfmBAB.
* 2-(alpha-Hydroxypropyl)thiamine diphosphate <=> Enzyme N6-(S-propyldihydrolipoyl)lysine. 2-(alpha-Hydroxypropyl)thiamine diphosphate + Enzyme N6-(lipoyl)lysine <=> Enzyme N6-(S-propyldihydrolipoyl)lysine + Thiamin diphosphate (R10997, EC 1.2.4.4). Catalysed by 2-oxoisovalerate dehydrogenase E1 component subunit alpha: bfmBAA; 2-oxoisovalerate dehydrogenase E1 component subunit beta: bfmBAB.
* (S)-3-Methyl-2-oxopentanoic acid <=> [Dihydrolipoyllysine-residue (2-methylpropanoyl)transferase] S-(2-methylbutanoyl)dihydrolipoyllysine. (S)-3-Methyl-2-oxopentanoic acid + Enzyme N6-(lipoyl)lysine <=> [Dihydrolipoyllysine-residue (2-methylpropanoyl)transferase] S-(2-methylbutanoyl)dihydrolipoyllysine + CO2 (R04225, EC 1.2.4.4). Catalysed by 2-oxoisovalerate dehydrogenase E1 component subunit alpha: bfmBAA; 2-oxoisovalerate dehydrogenase E1 component subunit beta: bfmBAB.
* (S)-2-Methylbutanoyl-CoA <=> [Dihydrolipoyllysine-residue (2-methylpropanoyl)transferase] S-(2-methylbutanoyl)dihydrolipoyllysine. (S)-2-Methylbutanoyl-CoA + Enzyme N6-(dihydrolipoyl)lysine <=> CoA + [Dihydrolipoyllysine-residue (2-methylpropanoyl)transferase] S-(2-methylbutanoyl)dihydrolipoyllysine (R03174, EC 2.3.1.168). Catalysed by 2-oxoisovalerate dehydrogenase E2 component (dihydrolipoyl transacylase): bmfBB.
* D-Fructose <=> D-Fructose 6-phosphate. ATP + D-Fructose <=> ADP + D-Fructose 6-phosphate (R00760, EC 2.7.1.4). Catalysed by fructokinase: unnamed protein product (SH0992).
* D-Fructose 1-phosphate <=> Glycerone phosphate. D-Fructose 1-phosphate <=> Glycerone phosphate + D-Glyceraldehyde (R02568, EC 4.1.2.13). Catalysed by fructose-bisphosphate aldolase, class I: unnamed protein product; fructose-bisphosphate aldolase, class II: fbaA.
* D-Fructose 1-phosphate <=> D-Fructose 1,6-bisphosphate. ATP + D-Fructose 1-phosphate <=> ADP + D-Fructose 1,6-bisphosphate (R13203, EC 2.7.1.56). Catalysed by 1-phosphofructokinase: fruB (SH2195).
* D-Fructose <=> D-Fructose 1-phosphate. Protein N(pi)-phospho-L-histidine + D-Fructose <=> Protein histidine + D-Fructose 1-phosphate (R03232, EC 2.7.1.202). Catalysed by fructose PTS system EIIBC or EIIC component: fruA (SH2194).
* alpha-D-Glucose <=> beta-D-Glucose (R01602, EC 5.1.3.3). Catalysed by aldose 1-epimerase: unnamed protein product.
* beta-D-Glucose <=> beta-D-Glucose 6-phosphate. ATP + beta-D-Glucose <=> ADP + beta-D-Glucose 6-phosphate (R01600, EC 2.7.1.2). Catalysed by glucokinase: glcK.
* alpha-D-Glucose <=> Dextrin. Dextrin + H2O <=> D-Glucose + Dextrin (R01791, EC 3.2.1.10). Catalysed by oligo-1,6-glucosidase: malL (SH0072).
* alpha-D-Glucose 6-phosphate <=> alpha-D-Glucose. Protein N(pi)-phospho-L-histidine + D-Glucose <=> Protein histidine + alpha-D-Glucose 6-phosphate (R02738, EC 2.7.1.199). Catalysed by sugar PTS system EIIA component: SH1484; maltose/glucose PTS system EIICB component: ptsG (SH0358); glucose PTS system EIICBA or EIICB component: ptsG (SH0521).
* CMP <=> Cytidine. CMP + H2O <=> Cytidine + Orthophosphate (R00511, EC 3.1.3.5). Catalysed by 2',3'-cyclic-nucleotide 2'-phosphodiesterase / 3'-nucleotidase / 5'-nucleotidase: unnamed protein product.
* Cytidine <=> Uridine. Cytidine + H2O <=> Uridine + Ammonia (R01878, EC 3.5.4.5). Catalysed by cytidine deaminase: cdd (SH1348).
* Cytidine <=> Cytosine. Cytidine + Orthophosphate <=> Cytosine + alpha-D-Ribose 1-phosphate (R02296, EC 2.4.2.2). Catalysed by pyrimidine-nucleoside phosphorylase: deoA.
* CMP <=> Cytidine. ATP + Cytidine <=> ADP + CMP (R00513, EC 2.7.1.48). Catalysed by uridine kinase: udk (SH1308).
* CMP <=> Cytidine. UTP + Cytidine <=> UDP + CMP (R00516). Catalysed by uridine kinase: udk.
* CMP <=> Cytidine. GTP + Cytidine <=> GDP + CMP (R00517, EC 2.7.1.48). Catalysed by uridine kinase: udk.
* CMP <=> Cytidine. dATP + Cytidine <=> dADP + CMP (R01548). Catalysed by uridine kinase: udk.
* CMP <=> Cytidine. dGTP + Cytidine <=> dGDP + CMP (R02091). Catalysed by uridine kinase: udk.
* CMP <=> Cytidine. dCTP + Cytidine <=> dCDP + CMP (R02371). Catalysed by uridine kinase: udk.
* CMP <=> Cytidine. dUTP + Cytidine <=> dUDP + CMP (R02372). Catalysed by uridine kinase: udk.
* CDP <=> CMP. ATP + CMP <=> ADP + CDP (R00512, EC 2.7.4.25). Catalysed by CMP/dCMP kinase: cmk (SH1434).
* dUDP <=> dUMP. ATP + dUMP <=> ADP + dUDP (R02098, EC 2.7.4.9). Catalysed by dTMP kinase: unnamed protein product.
* dUMP <=> dCMP. dCMP + H2O <=> dUMP + Ammonia (R01663, EC 3.5.4.12). Catalysed by dCMP deaminase: comEB (SH1326).
* D-Lysine <=> 6-Amino-2-oxohexanoate. D-Lysine + 2-Oxo acid <=> 6-Amino-2-oxohexanoate + D-Amino acid (R02851, EC 2.6.1.21). Catalysed by D-alanine transaminase: dat.
* L-Serine <=> Dehydroalanine. L-Serine <=> Dehydroalanine + H2O (R00590, EC 4.3.1.17). Catalysed by L-serine dehydratase: unnamed protein product.
* L-Serine <=> 5,10-Methylenetetrahydromethanopterin. L-Serine + 5,6,7,8-Tetrahydromethanopterin <=> 5,10-Methylenetetrahydromethanopterin + Glycine + H2O (R09099, EC 2.1.2.1). Catalysed by glycine hydroxymethyltransferase: glyA.
* Chitobiose <=> N-Acetyl-D-glucosamine. Chitobiose + H2O <=> 2 N-Acetyl-D-glucosamine (R00022, EC 3.2.1.52). Catalysed by beta-N-acetylhexosaminidase: unnamed protein product (SH2654).
* Uroporphyrinogen I <=> Coproporphyrinogen I. Uroporphyrinogen I <=> Coproporphyrinogen I + 4 CO2 (R04972, EC 4.1.1.37). Catalysed by uroporphyrinogen decarboxylase: hemE.
* Heme <=> Heme O. Heme + H2O + trans,trans-Farnesyl diphosphate <=> Heme O + Diphosphate (R07411, EC 2.5.1.141). Catalysed by heme o synthase: ctaB (SH1836).
* Heme O <=> Heme A. Heme O + H2O + 2 Acceptor <=> Heme A + 2 Reduced acceptor (R07412, EC 1.17.99.9). Catalysed by heme a synthase: ctaA (SH1837).
* Hydroxyproline <=> L-1-Pyrroline-3-hydroxy-5-carboxylate. Hydroxyproline + NAD+ <=> L-1-Pyrroline-3-hydroxy-5-carboxylate + NADH + H+ (R03291, EC 1.5.1.2). Catalysed by pyrroline-5-carboxylate reductase: unnamed protein product.
* Hydroxyproline <=> L-1-Pyrroline-3-hydroxy-5-carboxylate. Hydroxyproline + NADP+ <=> L-1-Pyrroline-3-hydroxy-5-carboxylate + NADPH + H+ (R03293, EC 1.5.1.2). Catalysed by pyrroline-5-carboxylate reductase: unnamed protein product.
* alpha-D-Ribose 1-phosphate <=> D-Ribose 5-phosphate (R01057, EC 5.4.2.2, 5.4.2.7). Catalysed by phosphoglucomutase: unnamed protein product; phosphopentomutase: drm (SH0899).
* UMP <=> Uridine. UMP + H2O <=> Uridine + Orthophosphate (R00963, EC 3.1.3.5). Catalysed by 2',3'-cyclic-nucleotide 2'-phosphodiesterase / 3'-nucleotidase / 5'-nucleotidase: unnamed protein product.
* UMP <=> Uracil. UMP + Diphosphate <=> Uracil + 5-Phospho-alpha-D-ribose 1-diphosphate (R00966, EC 2.4.2.9). Catalysed by uracil phosphoribosyltransferase: upp (SH0923); pyrimidine operon attenuation protein / uracil phosphoribosyltransferase: pyrR (SH1716).
* UMP <=> Uridine. UTP + Uridine <=> UDP + UMP (R00967). Catalysed by uridine kinase: udk.
* UMP <=> Uridine. GTP + Uridine <=> GDP + UMP (R00968, EC 2.7.1.48). Catalysed by uridine kinase: udk.
* UMP <=> Uridine. ITP + Uridine <=> IDP + UMP (R00970). Catalysed by uridine kinase: udk.
* UMP <=> Uridine. dGTP + Uridine <=> dGDP + UMP (R01880). Catalysed by uridine kinase: udk.
* UMP <=> Uridine. dTTP + Uridine <=> dTDP + UMP (R02097). Catalysed by uridine kinase: udk.
* UMP <=> Uridine. dCTP + Uridine <=> dCDP + UMP (R02327). Catalysed by uridine kinase: udk.
* UMP <=> Uridine. dUTP + Uridine <=> dUDP + UMP (R02332). Catalysed by uridine kinase: udk.
* Thiamin diphosphate <=> Thiamin monophosphate. Thiamin diphosphate + H2O <=> Thiamin monophosphate + Orthophosphate (R00615, EC 3.6.1.-). Catalysed by ribosome biogenesis GTPase / thiamine phosphate phosphatase: unnamed protein product.
* Thiamin diphosphate <=> Thiamin triphosphate. Thiamin diphosphate + ADP <=> Thiamin triphosphate + AMP (R11319, EC 2.7.4.3). Catalysed by adenylate kinase: adk.
* Inositol 1-phosphate <=> myo-Inositol. Inositol 1-phosphate + H2O <=> myo-Inositol + Orthophosphate (R01185, EC 3.1.3.25). Catalysed by myo-inositol-1(or 4)-monophosphatase: unnamed protein product.
* Links Menaquinol and Menaquinone. 2 Menaquinol + Oxygen + n H+ <=> 2 Menaquinone + 2 H2O + n H+ (R09492, EC 7.1.1.5). Catalysed by cytochrome aa3-600 menaquinol oxidase subunit II: unnamed protein product (SH1901); cytochrome aa3-600 menaquinol oxidase subunit I: qoxB (SH1902); cytochrome aa3-600 menaquinol oxidase subunit III: qoxC (SH1903); cytochrome aa3-600 menaquinol oxidase subunit IV: unnamed protein product (SH1904).
* Menaquinone <=> Menaquinol. Menaquinone + H+ + NADH <=> Menaquinol + NAD+ (R02964, EC 1.6.5.2). Catalysed by NAD(P)H dehydrogenase (quinone): unnamed protein product (SH0250).
* 2-Polyprenyl-6-methoxy-1,4-benzoquinone <=> 2-Polyprenyl-3-methyl-6-methoxy-1,4-benzoquinone. 2-Polyprenyl-6-methoxy-1,4-benzoquinone + S-Adenosyl-L-methionine <=> 2-Polyprenyl-3-methyl-6-methoxy-1,4-benzoquinone + S-Adenosyl-L-homocysteine (R08774). Catalysed by demethylmenaquinone methyltransferase / 2-methoxy-6-polyprenyl-1,4-benzoquinol methylase: gerCB.
* Links Ubiquinol and Ubiquinone. 2 Ubiquinol + Oxygen + 4 H+ <=> 2 Ubiquinone + 2 H2O + 4 H+ (R11325, EC 7.1.1.7). Catalysed by cytochrome bd ubiquinol oxidase subunit I: cbdA (SH1869); cytochrome bd ubiquinol oxidase subunit II: cbdB (SH1868).
* L-Homocysteine <=> Hydrogen sulfide. L-Homocysteine + H2O <=> Hydrogen sulfide + Ammonia + 2-Oxobutanoate (R01283, EC 4.4.1.2). Catalysed by cystathionine gamma-lyase / homocysteine desulfhydrase: metB.
* UDP-N-acetylmuramoyl-L-alanyl-gamma-D-glutamyl-meso-2,6-diaminopimelate <=> UDP-N-acetylmuramoyl-L-alanyl-D-glutamyl-6-carboxy-L-lysyl-D-alanyl-D-alanine. ATP + UDP-N-acetylmuramoyl-L-alanyl-gamma-D-glutamyl-meso-2,6-diaminopimelate + D-Alanyl-D-alanine <=> ADP + Orthophosphate + UDP-N-acetylmuramoyl-L-alanyl-D-glutamyl-6-carboxy-L-lysyl-D-alanyl-D-alanine (R04617, EC 6.3.2.10). Catalysed by UDP-N-acetylmuramoyl-tripeptide--D-alanyl-D-alanine ligase: murF (SH0955), unnamed protein product (SH2424).
* UDP-N-acetylmuramoyl-L-alanyl-D-glutamyl-6-carboxy-L-lysyl-D-alanyl-D-alanine <=> Undecaprenyl-diphospho-N-acetylmuramoyl-L-alanyl-D-glutamyl-meso-2,6-diaminopimeloyl-D-alanyl-D-alanine. UDP-N-acetylmuramoyl-L-alanyl-D-glutamyl-6-carboxy-L-lysyl-D-alanyl-D-alanine + di-trans,poly-cis-Undecaprenyl phosphate <=> UMP + Undecaprenyl-diphospho-N-acetylmuramoyl-L-alanyl-D-glutamyl-meso-2,6-diaminopimeloyl-D-alanyl-D-alanine (R05630, EC 2.7.8.13). Catalysed by phospho-N-acetylmuramoyl-pentapeptide-transferase: mraY (SH1733).
* Undecaprenyl-diphospho-N-acetylmuramoyl-L-alanyl-D-glutamyl-meso-2,6-diaminopimeloyl-D-alanyl-D-alanine <=> Undecaprenyl-diphospho-N-acetylmuramoyl-(N-acetylglucosamine)-L-alanyl-D-glutamyl-meso-2,6-diaminopimeloyl-D-alanyl-D-alanine. Undecaprenyl-diphospho-N-acetylmuramoyl-L-alanyl-D-glutamyl-meso-2,6-diaminopimeloyl-D-alanyl-D-alanine + UDP-N-acetyl-alpha-D-glucosamine <=> Undecaprenyl-diphospho-N-acetylmuramoyl-(N-acetylglucosamine)-L-alanyl-D-glutamyl-meso-2,6-diaminopimeloyl-D-alanyl-D-alanine + UDP (R05032, EC 2.4.1.227). Catalysed by UDP-N-acetylglucosamine--N-acetylmuramyl-(pentapeptide) pyrophosphoryl-undecaprenol N-acetylglucosamine transferase: murG (SH1488).
* Sucrose <=> D-Glucose + D-Fructose. Sucrose + H2O <=> D-Fructose + D-Glucose (R00801, EC 3.2.1.10, 3.2.1.20, 3.2.1.26). Catalysed by oligo-1,6-glucosidase: malL; alpha-glucosidase: malA (SH1408); beta-fructofuranosidase: scrB (SH0991).
* alpha,alpha'-Trehalose 6-phosphate <=> D-Glucose. H2O + alpha,alpha'-Trehalose 6-phosphate <=> D-Glucose + D-Glucose 6-phosphate (R00837, EC 3.2.1.93). Catalysed by trehalose-6-phosphate hydrolase: SH2537.
* D-Glucuronolactone <=> D-Glucarate. D-Glucuronolactone + NAD+ + 2 H2O <=> D-Glucarate + NADH + H+ (R02957, EC 1.2.1.3). Catalysed by aldehyde dehydrogenase (NAD+): aldA, unnamed protein product.
* O-Succinyl-L-homoserine <=> 2-Oxobutanoate. O-Succinyl-L-homoserine + H2O <=> 2-Oxobutanoate + Succinate + Ammonia (R00999, EC 2.5.1.48). Catalysed by cystathionine gamma-synthase: unnamed protein product.
* O-Succinyl-L-homoserine <=> L-Homocysteine. O-Succinyl-L-homoserine + Hydrogen sulfide <=> L-Homocysteine + Succinate (R01288, EC 2.5.1.48). Catalysed by cystathionine gamma-synthase: unnamed protein product.
* Indole-3-acetaldehyde <=> Indole-3-acetate. Indole-3-acetaldehyde + NAD+ + H2O <=> Indole-3-acetate + NADH + H+ (R02678, EC 1.2.1.3). Catalysed by aldehyde dehydrogenase (NAD+): aldA, unnamed protein product.
* 3-Hydroxyanthranilate <=> Cinnavalininate. 2 3-Hydroxyanthranilate + 4 Oxygen <=> Cinnavalininate + 2 Superoxide + 2 Hydrogen peroxide + 2 H+ (R02670, EC 1.11.1.6). Catalysed by catalase: katA (SH1573).
* Nicotinate D-ribonucleotide <=> Nicotinate. Nicotinate D-ribonucleotide + Diphosphate + ADP + Orthophosphate <=> Nicotinate + 5-Phospho-alpha-D-ribose 1-diphosphate + ATP + H2O + H+ (R01724, EC 6.3.4.21). Catalysed by nicotinate phosphoribosyltransferase: unnamed protein product (SH1039).
* Nicotinate D-ribonucleotide <=> Nicotinate D-ribonucleoside. Nicotinate D-ribonucleotide + H2O <=> Nicotinate D-ribonucleoside + Orthophosphate (R03346, EC 3.1.3.5). Catalysed by 2',3'-cyclic-nucleotide 2'-phosphodiesterase / 3'-nucleotidase / 5'-nucleotidase: unnamed protein product.
* Nicotinate D-ribonucleoside <=> Nicotinate. Nicotinate D-ribonucleoside + Orthophosphate <=> Nicotinate + alpha-D-Ribose 1-phosphate + H+ (R02295, EC 2.4.2.1). Catalysed by purine-nucleoside phosphorylase: deoD.
* NAD+ <=> NADP+. ATP + NAD+ <=> ADP + NADP+ (R00104, EC 2.7.1.23). Catalysed by NAD+ kinase: unnamed protein product (SH1951).
* NAD+ <=> Nicotinamide. NAD+ + Histone N6-acetyl-L-lysine + H2O <=> Nicotinamide + Histone-L-lysine + O-Acetyl-ADP-ribose + H+ (R10633, EC 2.3.1.286). Catalysed by NAD-dependent protein deacetylase/lipoamidase: unnamed protein product (SH0838).
* NAD+ <=> Nicotinamide. NAD+ + Protein N6-acetyl-L-lysine + H2O <=> Nicotinamide + Protein lysine + O-Acetyl-ADP-ribose + H+ (R10634, EC 2.3.1.286). Catalysed by NAD-dependent protein deacetylase/lipoamidase: unnamed protein product.
* dGDP <=> dGTP. dGTP + Pyruvate <=> dGDP + Phosphoenolpyruvate (R01858, EC 2.7.1.40). Catalysed by pyruvate kinase: pykA.
* dGDP <=> dGMP. ATP + dGMP <=> ADP + dGDP (R02090, EC 2.7.4.8). Catalysed by guanylate kinase: unnamed protein product.
* dCDP <=> dCMP. ATP + dCMP <=> ADP + dCDP (R01665, EC 2.7.4.25). Catalysed by CMP/dCMP kinase: cmk.
* Links Enzyme N6-(lipoyl)lysine + 4-Methyl-2-oxopentanoate and [Dihydrolipoyllysine-residue (2-methylpropanoyl)transferase] S-(3-methylbutanoyl)dihydrolipoyllysine. 4-Methyl-2-oxopentanoate + Enzyme N6-(lipoyl)lysine <=> [Dihydrolipoyllysine-residue (2-methylpropanoyl)transferase] S-(3-methylbutanoyl)dihydrolipoyllysine + CO2 (R01702, EC 1.2.4.4). Catalysed by 2-oxoisovalerate dehydrogenase E1 component subunit alpha: bfmBAA; 2-oxoisovalerate dehydrogenase E1 component subunit beta: bfmBAB.
* L-Alanine <=> Pyruvate. L-Alanine + NAD+ + H2O <=> Pyruvate + Ammonia + NADH + H+ (R00396, EC 1.4.1.1). Catalysed by alanine dehydrogenase: ald (SH1216).
* L-Alanine <=> D-Alanine (R00401, EC 5.1.1.1). Catalysed by alanine racemase: alr1 (SH0961), alr2 (SH1512).
* 2,3-Dihydroxytoluene <=> 2-Hydroxy-6-keto-2,4-heptadienoate. 2,3-Dihydroxytoluene + Oxygen <=> 2-Hydroxy-6-keto-2,4-heptadienoate (R04089, EC 1.13.11.2). Catalysed by catechol 2,3-dioxygenase: unnamed protein product.
* Formate <=> CO2. Formate + NAD+ <=> H+ + CO2 + NADH (R00519, EC 1.17.1.9). Catalysed by formate dehydrogenase major subunit: unnamed protein product (SH0748).
* L-Citrulline <=> L-Arginine. L-Arginine + H2O <=> L-Citrulline + Ammonia (R00552, EC 3.5.3.6). Catalysed by arginine deiminase: arcA (SH0367).
* N(omega)-Hydroxyarginine <=> Nitric oxide. 2 N(omega)-Hydroxyarginine + Reduced flavodoxin + 2 Oxygen <=> 2 L-Citrulline + 2 Nitric oxide + Oxidized flavodoxin + 2 H2O (R11713, EC 1.14.14.47). Catalysed by nitric-oxide synthase, bacterial: unnamed protein product (SH1038).
* D-Arginine <=> 5-Guanidino-2-oxopentanoate. D-Arginine + 2-Oxo acid <=> 5-Guanidino-2-oxopentanoate + D-Amino acid (R02924, EC 2.6.1.21). Catalysed by D-alanine transaminase: dat.
* L-Arginine <=> N(omega)-Hydroxyarginine. 2 L-Arginine + 2 Reduced flavodoxin + 2 Oxygen <=> 2 N(omega)-Hydroxyarginine + 2 Oxidized flavodoxin + 2 H2O (R11712, EC 1.14.14.47). Catalysed by nitric-oxide synthase, bacterial: unnamed protein product.
* L-Citrulline <=> L-Arginine. 2 L-Arginine + 3 Reduced flavodoxin + 4 Oxygen <=> 2 L-Citrulline + 2 Nitric oxide + 3 Oxidized flavodoxin + 4 H2O (R11711, EC 1.14.14.47). Catalysed by nitric-oxide synthase, bacterial: unnamed protein product.
* Indole <=> L-Tryptophan. L-Serine + Indole <=> L-Tryptophan + H2O (R00674, EC 4.2.1.20). Catalysed by tryptophan synthase alpha chain: trpA; tryptophan synthase beta chain: trpB.
* Pyridoxamine phosphate <=> Pyridoxamine. ATP + Pyridoxamine <=> ADP + Pyridoxamine phosphate (R02493, EC 2.7.1.35). Catalysed by pyridoxine kinase: thiD.
* D-Glucono-1,5-lactone <=> beta-D-Glucose. beta-D-Glucose + NAD+ <=> D-Glucono-1,5-lactone + NADH + H+ (R01520, EC 1.1.1.47). Catalysed by glucose 1-dehydrogenase: unnamed protein product (SH0795).
* D-Glucono-1,5-lactone <=> beta-D-Glucose. beta-D-Glucose + NADP+ <=> D-Glucono-1,5-lactone + NADPH + H+ (R01521, EC 1.1.1.47). Catalysed by glucose 1-dehydrogenase: unnamed protein product.
* D-Gluconic acid <=> 6-Phospho-D-gluconate. ATP + D-Gluconic acid <=> ADP + 6-Phospho-D-gluconate (R01737, EC 2.7.1.12). Catalysed by gluconokinase: gntK (SH0575).
* O-Phospho-L-serine <=> L-Cysteine. O-Phospho-L-serine + Hydrogen sulfide <=> L-Cysteine + Orthophosphate (R07274, EC 2.5.1.47). Catalysed by cysteine synthase: cysK.
* Thiamine <=> 5-(2-Hydroxyethyl)-4-methylthiazole + 4-Amino-5-hydroxymethyl-2-methylpyrimidine. Thiamine + H2O <=> 4-Amino-5-hydroxymethyl-2-methylpyrimidine + 5-(2-Hydroxyethyl)-4-methylthiazole + H+ (R02133, EC 3.5.99.2). Catalysed by thiaminase (transcriptional activator TenA): tenA (SH0940).
* N-Formyl-4-amino-5-aminomethyl-2-methylpyrimidine <=> 4-Amino-5-aminomethyl-2-methylpyrimidine. N-Formyl-4-amino-5-aminomethyl-2-methylpyrimidine + H2O <=> 4-Amino-5-aminomethyl-2-methylpyrimidine + Formate (R11313, EC 3.5.1.-). Catalysed by formylaminopyrimidine deformylase: argE (SH0586).
* 4-Amino-5-aminomethyl-2-methylpyrimidine <=> 4-Amino-5-hydroxymethyl-2-methylpyrimidine. 4-Amino-5-aminomethyl-2-methylpyrimidine + H2O <=> 4-Amino-5-hydroxymethyl-2-methylpyrimidine + Ammonia (R09993, EC 3.5.99.2). Catalysed by thiaminase (transcriptional activator TenA): tenA.
* Thymine <=> Thymidine. Thymidine + Orthophosphate <=> Thymine + 2-Deoxy-D-ribose 1-phosphate (R01570, EC 2.4.2.2). Catalysed by pyrimidine-nucleoside phosphorylase: deoA.
* Thymidine <=> dTMP. ATP + Thymidine <=> ADP + dTMP (R01567, EC 2.7.1.21). Catalysed by thymidine kinase: tdk (SH0916).
* Thymidine <=> dTMP. dTMP + H2O <=> Thymidine + Orthophosphate (R01569, EC 3.1.3.5). Catalysed by 2',3'-cyclic-nucleotide 2'-phosphodiesterase / 3'-nucleotidase / 5'-nucleotidase: unnamed protein product.
* Biotin <=> Biotinyl-5'-AMP. ATP + Biotin <=> Diphosphate + Biotinyl-5'-AMP (R01074, EC 6.3.4.15). Catalysed by BirA family transcriptional regulator, biotin operon repressor / biotin---[acetyl-CoA-carboxylase] ligase: unnamed protein product (SH1456).
* Biotinyl-5'-AMP <=> Holo-[carboxylase]. Biotinyl-5'-AMP + Apo-[carboxylase] <=> AMP + Holo-[carboxylase] (R05145, EC 6.3.4.15). Catalysed by BirA family transcriptional regulator, biotin operon repressor / biotin---[acetyl-CoA-carboxylase] ligase: unnamed protein product.
* Maltose <=> D-Glucose. Maltose + H2O <=> 2 D-Glucose (R00028, EC 3.2.1.20). Catalysed by alpha-glucosidase: malA.
* Tetrahydrobiopterin <=> 7,8-Dihydrobiopterin. Tetrahydrobiopterin + NADP+ <=> 7,8-Dihydrobiopterin + NADPH + H+ (R11765, EC 1.5.1.3). Catalysed by dihydrofolate reductase: dfrA.
* N-Acetylneuraminate <=> N-Acetyl-D-mannosamine. N-Acetylneuraminate <=> N-Acetyl-D-mannosamine + Pyruvate (R01811, EC 4.1.3.3). Catalysed by N-acetylneuraminate lyase: nanA (SH0282).
* Reduced FMN <=> FMN. Reduced FMN + NADP+ <=> FMN + NADPH + H+ (R05706, EC 1.5.1.38). Catalysed by FMN reductase (NADPH): unnamed protein product (SH2590).
* Molybdoenzyme molybdenum cofactor <=> Guanylyl molybdenum cofactor. Molybdoenzyme molybdenum cofactor + GTP <=> Guanylyl molybdenum cofactor + Diphosphate (R11581, EC 2.7.7.77). Catalysed by molybdenum cofactor guanylyltransferase: mobA (SH0783).
* 5-Oxoproline <=> L-Glutamate. ATP + 5-Oxoproline + 2 H2O <=> ADP + Orthophosphate + L-Glutamate (R00251, EC 3.5.2.9). Catalysed by 5-oxoprolinase (ATP-hydrolysing) subunit A: unnamed protein product (SH1314).
* Propanoate <=> Propanoyl-CoA. ATP + Propanoate + CoA <=> AMP + Diphosphate + Propanoyl-CoA (R00925, EC 6.2.1.1). Catalysed by acetyl-CoA synthetase: acs, acsA.
* Propanoate <=> Propanoyl phosphate. ATP + Propanoate <=> ADP + Propanoyl phosphate (R01353, EC 2.7.2.1). Catalysed by acetate kinase: unnamed protein product.
* D-Tagatose 6-phosphate <=> D-Tagatose 1,6-bisphosphate. D-Tagatose 6-phosphate + ATP <=> D-Tagatose 1,6-bisphosphate + ADP (R03236, EC 2.7.1.11, 2.7.1.144). Catalysed by 6-phosphofructokinase 1: pfk; tagatose 6-phosphate kinase: lacC (SH0844).
* D-Tagatose 1,6-bisphosphate <=> D-Glyceraldehyde 3-phosphate. D-Tagatose 1,6-bisphosphate <=> Glycerone phosphate + D-Glyceraldehyde 3-phosphate (R01069, EC 4.1.2.40). Catalysed by tagatose 1,6-diphosphate aldolase: lacD (SH0845).
* D-Tagatose 6-phosphate <=> D-Tagatose 1,6-bisphosphate. CTP + D-Tagatose 6-phosphate <=> CDP + D-Tagatose 1,6-bisphosphate (R03237, EC 2.7.1.11). Catalysed by 6-phosphofructokinase 1: pfk.
* D-Tagatose 6-phosphate <=> D-Tagatose 1,6-bisphosphate. UTP + D-Tagatose 6-phosphate <=> UDP + D-Tagatose 1,6-bisphosphate (R03238, EC 2.7.1.11). Catalysed by 6-phosphofructokinase 1: pfk.
* D-Tagatose 6-phosphate <=> D-Tagatose 1,6-bisphosphate. ITP + D-Tagatose 6-phosphate <=> IDP + D-Tagatose 1,6-bisphosphate (R03239, EC 2.7.1.11). Catalysed by 6-phosphofructokinase 1: pfk.
* myo-Inositol 4-phosphate <=> myo-Inositol. myo-Inositol 4-phosphate + H2O <=> myo-Inositol + Orthophosphate (R01186, EC 3.1.3.25). Catalysed by myo-inositol-1(or 4)-monophosphatase: unnamed protein product.
* Glycerone <=> Glycerone phosphate. Phosphoenolpyruvate + Glycerone <=> Pyruvate + Glycerone phosphate (R01012, EC 2.7.1.121). Catalysed by phosphoenolpyruvate---glycerone phosphotransferase subunit DhaK: unnamed protein product (SH2244); phosphoenolpyruvate---glycerone phosphotransferase subunit DhaL: unnamed protein product (SH2243); phosphoenolpyruvate---glycerone phosphotransferase subunit DhaM: unnamed protein product (SH2242).
* 4-Aminobutyraldehyde <=> 4-Aminobutanoate. 4-Aminobutyraldehyde + NADP+ + H2O <=> 4-Aminobutanoate + NADPH + H+ (R01986, EC 1.2.1.3). Catalysed by aldehyde dehydrogenase (NAD+): aldA, unnamed protein product.
* 4-Aminobutyraldehyde <=> 4-Aminobutanoate. 4-Aminobutyraldehyde + NAD+ + H2O <=> 4-Aminobutanoate + NADH + H+ (R02549, EC 1.2.1.3). Catalysed by aldehyde dehydrogenase (NAD+): aldA, unnamed protein product.
* Putrescine <=> N-Acetylputrescine. Acetyl-CoA + Putrescine <=> CoA + N-Acetylputrescine (R01154, EC 2.3.1.57). Catalysed by diamine N-acetyltransferase: unnamed protein product (SH0384), unnamed protein product (SH2531).
* 3,4-Dihydroxymandelaldehyde <=> 3,4-Dihydroxyphenylethyleneglycol. 3,4-Dihydroxyphenylethyleneglycol + NAD+ <=> 3,4-Dihydroxymandelaldehyde + NADH + H+ (R04880, EC 1.1.1.1). Catalysed by alcohol dehydrogenase: adhC.
* L-Glutamate 5-semialdehyde <=> L-Glutamate. L-Glutamate 5-semialdehyde + NAD+ + H2O <=> L-Glutamate + NADH + H+ (R00245, EC 1.2.1.88). Catalysed by 1-pyrroline-5-carboxylate dehydrogenase: rocA.
* 3'-Phosphoadenylyl sulfate <=> Adenylyl sulfate. 3'-Phosphoadenylyl sulfate + H2O <=> Adenylyl sulfate + Orthophosphate (R00508, EC 3.1.3.7). Catalysed by bifunctional oligoribonuclease and PAP phosphatase NrnA: unnamed protein product (SH1221).
* Lactose <=> Lactose 6'-phosphate. Protein N(pi)-phospho-L-histidine + Lactose <=> Protein histidine + Lactose 6'-phosphate (R04393, EC 2.7.1.207). Catalysed by lactose PTS system EIIA component: lacF (SH0846); lactose PTS system EIICB component: lacE (SH0847).
* Lactose 6'-phosphate <=> D-Galactose 6-phosphate. Lactose 6'-phosphate + H2O <=> beta-D-Glucose + D-Galactose 6-phosphate (R03256, EC 3.2.1.85). Catalysed by 6-phospho-beta-galactosidase: lacG (SH0848).
* D-Galactose 6-phosphate <=> D-Tagatose 6-phosphate (R03240, EC 5.3.1.26). Catalysed by galactose-6-phosphate isomerase: lacA (SH0842), lacB (SH0843).
* Raffinose <=> Melibiose. Raffinose + H2O <=> Melibiose + D-Fructose (R02410, EC 3.2.1.26). Catalysed by beta-fructofuranosidase: scrB.
* Stachyose <=> D-Gal alpha 1->6D-Gal alpha 1->6D-Glucose. Stachyose + H2O <=> D-Gal alpha 1->6D-Gal alpha 1->6D-Glucose + D-Fructose (R03635, EC 3.2.1.26). Catalysed by beta-fructofuranosidase: scrB.
* sn-Glycerol 3-phosphate <=> Glycerone phosphate. sn-Glycerol 3-phosphate + NAD+ <=> Glycerone phosphate + NADH + H+ (R00842, EC 1.1.1.94). Catalysed by glycerol-3-phosphate dehydrogenase (NAD(P)+): gpsA (SH1437).
* sn-Glycerol 3-phosphate <=> Glycerone phosphate. sn-Glycerol 3-phosphate + NADP+ <=> Glycerone phosphate + NADPH + H+ (R00844, EC 1.1.1.94). Catalysed by glycerol-3-phosphate dehydrogenase (NAD(P)+): gpsA.
* sn-Glycerol 3-phosphate <=> Glycerol. ATP + Glycerol <=> ADP + sn-Glycerol 3-phosphate (R00847, EC 2.7.1.30). Catalysed by glycerol kinase: glpD (SH1609).
* sn-Glycerol 3-phosphate <=> Glycerone phosphate. sn-Glycerol 3-phosphate + FAD <=> Glycerone phosphate + FADH2 (R00848, EC 1.1.5.3). Catalysed by glycerol-3-phosphate dehydrogenase: glpD (SH1608).
* sn-Glycerol 3-phosphate <=> 1-Acyl-sn-glycerol 3-phosphate. Acyl phosphate + sn-Glycerol 3-phosphate <=> 1-Acyl-sn-glycerol 3-phosphate + Orthophosphate (R12241, EC 2.3.1.275). Catalysed by acyl phosphate:glycerol-3-phosphate acyltransferase: unnamed protein product (SH1555).
* 1,2-Diacyl-sn-glycerol <=> Phosphatidate. ATP + 1,2-Diacyl-sn-glycerol <=> ADP + Phosphatidate (R02240, EC 2.7.1.107). Catalysed by diacylglycerol kinase (ATP): unnamed protein product (SH1055).
* 1,2-Diacyl-sn-glycerol <=> 3-D-Glucosyl-1,2-diacylglycerol. UDP-glucose + 1,2-Diacyl-sn-glycerol <=> UDP + 3-D-Glucosyl-1,2-diacylglycerol (R02689, EC 2.4.1.315). Catalysed by processive 1,2-diacylglycerol beta-glucosyltransferase: unnamed protein product (SH1942).
* 3-D-Glucosyl-1,2-diacylglycerol <=> Diglucosyldiacylglycerol. 3-D-Glucosyl-1,2-diacylglycerol + UDP-glucose <=> Diglucosyldiacylglycerol + UDP (R04377, EC 2.4.1.315). Catalysed by processive 1,2-diacylglycerol beta-glucosyltransferase: unnamed protein product.
* Diglucosyldiacylglycerol <=> Glycerophosphoglycoglycerolipid. Phosphatidylglycerol + Diglucosyldiacylglycerol <=> 1,2-Diacyl-sn-glycerol + Glycerophosphoglycoglycerolipid (R05081, EC 2.7.8.20). Catalysed by lipoteichoic acid synthase: unnamed protein product (SH2179).
